AGORA2 Streptococcus pneumoniae 2071004: Aminosugar metabolism
Organism: Streptococcus pneumoniae 2071004
13 reactions and 16 genes.

1. N-Acetylneuraminate lyase, EC 4.1.3.3
   N-acetylneuraminate => N-acetyl-D-mannosamine + Pyruvate  (cytosol)
   Genes: AMCSP07_RS10790

2. N-Acetyl-D-Mannosamine Kinase, EC 2.7.1.60
   N-acetyl-D-mannosamine + ATP => N-acetyl-D-mannosamine 6-phosphate(2-) + ADP + H+  (cytosol)
   Genes: AMCSP07_RS10785 or AMCSP07_RS13200

3. N-acetylmannosamine 6-phosphate epimerase, EC 5.1.3.9
   N-acetyl-D-mannosamine 6-phosphate(2-) <=> N-acetyl-D-glucosamine 6-phosphate(2-)  (cytosol)
   Genes: AMCSP07_RS10825 or AMCSP07_RS09230

4. N-Acetylglucosamine-6-Phosphate Deacetylase, EC 3.5.1.25
   N-acetyl-D-glucosamine 6-phosphate(2-) + H2O => Acetate + D-Glucosamine 6-phosphate  (cytosol)
   Genes: AMCSP07_RS12715

5. Glucosamine-6-Phosphate Deaminase, EC 3.5.99.6
   D-Glucosamine 6-phosphate + H2O => D-Fructose 6-phosphate + Ammonium  (cytosol)
   Genes: AMCSP07_RS09580

6. Glutamine-Fructose-6-Phosphate Transaminase, EC 2.6.1.16
   D-Fructose 6-phosphate + L-glutamine => D-Glucosamine 6-phosphate + L-glutamate  (cytosol)
   Genes: 914135.3.260.peg

7. Hexosaminidase, EC 3.2.1.52
   N,N-diacetylchitobiose + H2O <=> 2 N-acetyl-D-glucosamine  (cytosol)
   Genes: AMCSP07_RS03555

8. CMP Sialic Acid Synthase, EC 2.7.7.43
   N-acetylneuraminate + CTP => CMP-N-acetyl-beta-neuraminate(2-) + Diphosphate  (cytosol)
   Genes: AMCSP07_RS09745

9. UDP-N-Acetylglucosamine Diphosphorylase, EC 2.7.7.23
   N-Acetyl-D-glucosamine 1-phosphate + H+ + UTP => Diphosphate + UDP-N-acetyl-alpha-D-glucosamine(2-)  (cytosol)
   Genes: 914135.3.948_5_4.peg

10. UDP-N-acetylglucosamine 2-epimerase, EC 5.1.3.14
   UDP-N-acetyl-alpha-D-glucosamine(2-) <=> UDP-N-acetyl-D-mannosamine  (cytosol)

11. beta-1,4-N-acetylmannosaminyltransferase, EC 2.4.1.187
   UDP-N-acetyl-D-mannosamine + Undecaprenyl diphospho N-acetyl-glucosamine <=> N-Acetyl-beta-D-mannosaminyl-1,4-N-acetyl-D- glucosaminyldiphosphoundecaprenol + H+ + UDP  (cytosol)

12. UDP-N-Acetylglucosamine 4-Epimerase, EC 5.1.3.7
   UDP-N-acetyl-alpha-D-glucosamine(2-) <=> UDP-N-acetyl-D-galactosamine(2-)  (cytosol)
   Genes: AMCSP07_RS11655 or AMCSP07_RS15055 or AMCSP07_RS10500

13. UDP-N-acetylglucosamine 1-carboxyvinyltransferase (EC 2.5.1.7)
   Phosphoenolpyruvate + UDP-N-acetyl-alpha-D-glucosamine(2-) <=> phosphate + UDP-N-acetyl-3-O-(1-carboxyvinyl)-D-glucosamine  (cytosol)
   Genes: AMCSP07_RS08175 or AMCSP07_RS12250

Genes: AMCSP07_RS10790, AMCSP07_RS12715, AMCSP07_RS03555, AMCSP07_RS10825, AMCSP07_RS09230, AMCSP07_RS10785, AMCSP07_RS13200, AMCSP07_RS09745, AMCSP07_RS09580, 914135.3.260.peg, AMCSP07_RS11655, AMCSP07_RS15055, AMCSP07_RS10500, AMCSP07_RS08175, AMCSP07_RS12250, 914135.3.948_5_4.peg